Pathway: C5-Branched dibasic acid metabolism - Listeria monocytogenes N53-1 (serotype 1/2a)
KEGG pathway lmob00660
Organism: Listeria monocytogenes N53-1 (serotype 1/2a) (Prokaryotes > Bacteria > Bacilli > Listeria)
Genes are placed on KEGG's reference pathway by orthology. The organism may not use every step.
Class: Metabolism > Carbohydrate metabolism

Isoleucine biosynthesis, pyruvate => 2-oxobutanoate (module M00535, partly present):
Step 1: Pyruvate => (R)-2-Methylmalate. Reaction R07399. No gene is listed for this step.
Step 2: (R)-2-Methylmalate <=> 2-Methylmaleate. (R)-2-Methylmalate <=> 2-Methylmaleate + H2O (R03896, EC 4.2.1.35). Catalysed by 3-isopropylmalate/(R)-2-methylmalate dehydratase large subunit: BN419_2388; 3-isopropylmalate/(R)-2-methylmalate dehydratase small subunit: BN419_2389.
Step 3: 2-Methylmaleate <=> D-erythro-3-Methylmalate. 2-Methylmaleate + H2O <=> D-erythro-3-Methylmalate (R03898, EC 4.2.1.35). Catalysed by 3-isopropylmalate/(R)-2-methylmalate dehydratase large subunit: BN419_2388; 3-isopropylmalate/(R)-2-methylmalate dehydratase small subunit: BN419_2389.
Step 4: D-erythro-3-Methylmalate <=> 2-Oxobutanoate. 2-Oxobutanoate + CO2 + NADH + H+ <=> D-erythro-3-Methylmalate + NAD+ (R00994, EC 1.1.1.85). Catalysed by 3-isopropylmalate dehydrogenase: BN419_2387.

Further reactions:
* Pyruvate => (S)-2-Acetolactate. (S)-2-Acetolactate + CO2 <=> 2 Pyruvate (R00226, EC 2.2.1.6). Catalysed by acetolactate synthase I/II/III large subunit: BN419_2381, BN419_2411; acetolactate synthase I/III small subunit: BN419_2382, BN419_2383.
* (S)-2-Acetolactate => (R)-Acetoin. (S)-2-Acetolactate <=> (R)-Acetoin + CO2 (R02948, EC 4.1.1.5). Catalysed by acetolactate decarboxylase: BN419_2393.
